One subsystem of AGORA2 Escherichia coli KTE235, a genome-scale metabolic model of Escherichia coli KTE235, version 2.01: 13 reactions and 11 genes.

1. ATP:Pantothenate 4-Phosphotransferase, EC 2.7.1.33
   ATP + pantetheine <=> ADP + H+ + Pantetheine 4-phosphate  (cytosol)
   Genes: 1181779.3.4098_7.peg

2. Phosphopantetheine Adenylyltransferase (Ec 2.7.7.3)
   ATP + H+ + Pantetheine 4-phosphate => Dephospho-CoA + Diphosphate  (cytosol)
   Genes: 1181779.3.3746_15.peg

3. Dephospho Coenzyme A Kinase, EC 2.7.1.24
   ATP + Dephospho-CoA => ADP + CoA + H+  (cytosol)
   Genes: 1181779.3.4697_12.peg

4. 2 dehydropantoate formaldehyde lyase 3 methyl 2 oxobutanoate forming
   2-Dehydropantoate <=> 3-methyl-2-oxobutanoate + formaldehyde  (cytosol)
   Genes: A195_RS05055

5. 3-methyl-2-oxobutanoate hydroxymethyltransferase, EC 2.1.2.11
   3-methyl-2-oxobutanoate + H2O + 5,10-Methylenetetrahydrofolate => 2-Dehydropantoate + 5,6,7,8-Tetrahydrofolate  (cytosol)
   Genes: 1181779.3.4727.peg

6. 2-dehydropantoate 2-reductase, EC 1.1.1.169
   2-Dehydropantoate + H+ + NADPH => NADP+ + (R)-Pantoate  (cytosol)
   Genes: 1181779.3.5066.peg

7. pantothenate synthase, EC 6.3.2.1
   beta-alanine + ATP + (R)-Pantoate => AMP + H+ + (R)-Pantothenate + Diphosphate  (cytosol)
   Genes: 1181779.3.4726.peg

8. Pantothenate Kinase, EC 2.7.1.33
   ATP + (R)-Pantothenate => D-4-Phosphopantothenate + ADP + H+  (cytosol)
   Genes: 1181779.3.4098_7.peg

9. Phosphopantothenate-Cysteine Ligase, EC 6.3.2.-, 6.3.2.5
   D-4-Phosphopantothenate + ATP + L-cysteine => N-((R)-4-Phosphopantothenoyl)-L-cysteine + AMP + H+ + Diphosphate  (cytosol)
   Genes: A195_RS06920

10. Phosphopantothenoylcysteine Decarboxylase, EC 4.1.1.36
   N-((R)-4-Phosphopantothenoyl)-L-cysteine + H+ => CO2 + Pantetheine 4-phosphate  (cytosol)
   Genes: 1181779.3.3751.peg

11. (R)-4-Phosphopantothenate:L-Cysteine Ligase Ec:6.3.2.5
   D-4-Phosphopantothenate + CTP + L-cysteine => N-((R)-4-Phosphopantothenoyl)-L-cysteine + CMP + H+ + Diphosphate  (cytosol)
   Genes: 1181779.3.3751.peg

12. acyl-carrier protein synthase, EC 2.7.8.7
   apoprotein + CoA => acyl carrier protein + H+ + adenosine 3,5-bismonophosphate(4-)  (cytosol)
   Genes: A195_RS12950

13. [acyl-carrier-protein] phosphodiesterase, EC 3.1.4.14
   acyl carrier protein + H2O => apoprotein + H+ + Pantetheine 4-phosphate  (cytosol)
   Genes: A195_RS00805

Subsystem: CoA synthesis